SOB reactions in an organism or community that the file does not name
Subsystem of iSM517 (mathomics/ecosystem), a genome-scale metabolic model of an organism or community that the file does not name. It holds 3 reactions and 6 genes.
The model file names no subsystems; reactions are grouped by the subsystem or pathway that their identifiers have in BiGG, VMH, KEGG or MetaCyc, so a group may be only a fragment of its pathway.

reaction | equation | compartment | EC | gene rule | PMID
ACOAD1z: cut_Acyl-CoA dehydrogenase (butanoyl-CoA), ferredoxin coupled | cut_Crotonoyl-CoA + 2 cut_Nicotinamide adenine dinucleotide - reduced + cut_Ferredoxin (oxidized form 4:2) <=> cut_Ferredoxin (reduced form 4:2) + 2 cut_Nicotinamide adenine dinucleotide + cut_Butanoyl-CoA | cytosol | - | B471_RS0108725 and (B471_RS0104425 or B471_RS0108385 or B471_RS0110365 or B471_RS0110550) and B471_RS0108730 | -
BTOHt: cut_Butanol transport by diffusion | cut_Butanol [extracellular space] <=> cut_Butanol [cytosol] | several | - | - | -
BUTt: cut_Butyrate transport (diffusion) | cut_Butyrate (n-C4:0) [extracellular space] <=> cut_Butyrate (n-C4:0) [cytosol] | several | - | - | -

Genes: B471_RS0108725, B471_RS0104425, B471_RS0108385, B471_RS0110365, B471_RS0110550, B471_RS0108730